Gut microbiome atlas model msp_0905c: Vitamin B6 metabolism
Organism: Treponema succinifaciens (metagenomic species pangenome msp_0905c)
6 reactions.
The model file names no subsystems; reactions are grouped by the subsystem or pathway that their identifiers have in BiGG, VMH, KEGG or MetaCyc, so a group may be only a fragment of its pathway.

- ATP + Pyridoxal → ADP + Pyridoxal phosphate in the cytosol. ATP:pyridoxal 5'-phosphotransferase (EC 2.7.1.35), no gene assigned.
- ATP + Pyridoxol → ADP + Pyridoxine phosphate in the cytosol. ATP:pyridoxal 5'-phosphotransferase (EC 2.7.1.35), no gene assigned.
- ATP + PM → ADP + Pyridoxamine phosphate in the cytosol. ATP:pyridoxal 5'-phosphotransferase (EC 2.7.1.35), no gene assigned.
- 2-Oxoglutarate + 4-(Phosphonooxy)-threonine ⇌ L-Glutamate + 2-Oxo-3-hydroxy-4-phosphobutanoate in the cytosol. O-Phospho-4-hydroxy-L-threonine:2-oxoglutarate aminotransferase (EC 2.6.1.52), no gene assigned.
- H2O + 4-(Phosphonooxy)-threonine → Phosphate + H+ + 4-Hydroxy-L-threonine in the cytosol. O-Phospho-4-hydroxy-L-threonine phospho-lyase (adding water) (EC 4.2.3.1), no gene assigned.
- H2O + O2 + Pyridoxal → H2O2 + H+ + 4-Pyridoxate in the cytosol. Pyridoxal:oxygen 4-oxidoreductase (EC 1.2.3.1, 1.2.3.8), no gene assigned.